One subsystem of Mergem of iABA974 (mergem v1.1.0) (AzizBenA/iABA974_SoF1_GEM), a genome-scale metabolic model of an organism or community that the file does not name: 17 reactions and 30 genes.
The model file names no subsystems; reactions are grouped by the subsystem or pathway that their identifiers have in BiGG, VMH, KEGG or MetaCyc, so a group may be only a fragment of its pathway.

reaction | equation | compartment | EC | gene rule | PMID
3-sulfino-alanine transaminase (irreversible) | 3-Sulfino-L-alanine + 2-Oxoglutarate + H+ <=> 3-Sulfinopyruvate + L-Glutamate | cytosol | 2.6.1.1 | AAFOLC_04000 | -
Alanyl aminopeptidase (cys-gly) | Cys Gly + H2O => L-Cysteine + Glycine | cytosol | 3.4.11.1, 3.4.11.2, 3.4.11.23, 3.4.13.-, 3.4.13.18 | AAFOLC_00045 or AAFOLC_04550 or AAFOLC_06230 or AAFOLC_18495 or AAFOLC_20325 | -
Cysteine Desulfhydrase | L-Cysteine + H2O => Hydrogen sulfide + Ammonium + Pyruvate | cytosol | 4.4.1.1, 4.4.1.28, 4.4.1.8 | AAFOLC_10540 or AAFOLC_12980 | -
Cysteine synthase | O-Acetyl-L-serine + Hydrogen sulfide => Acetate + L-Cysteine + H+ | cytosol | 2.5.1.47, 2.5.1.65 | AAFOLC_13125 or AAFOLC_15335 or AAFOLC_19155 or AAFOLC_21315 | -
Cysteine desulfurase | L-Cysteine <=> L-Alanine + Sulfur | cytosol | - | AAFOLC_04550 | -
Cysteine transaminase | 2-Oxoglutarate + L-Cysteine => L-Glutamate + Mercaptopyruvate | cytosol | 2.6.1.1, 2.6.1.3 | AAFOLC_04000 or AAFOLC_05700 or AAFOLC_09940 | -
3-mercaptopyruvate sulfurtransferase | Hydrogen cyanide + Mercaptopyruvate => H+ + Pyruvate + Thiocyanate | cytosol | 2.8.1.2 | AAFOLC_13120 | -
ASPA2 | 3-Sulfino-L-alanine + 2-Oxoglutarate + H+ => 3-Sulfinopyruvate + L-Glutamate | cytosol | 2.6.1.1 | AAFOLC_09940 | -
D-cysteine desulfhydrase | D-Cysteine + H2O => Hydrogen sulfide + Ammonium + Pyruvate | cytosol | 4.4.1.15 | AAFOLC_10540 | -
Sulfate adenyltransferase | ATP + GTP + H2O + Sulfate => Adenosine 5'-phosphosulfate + GDP + Phosphate + Diphosphate | cytosol | 2.7.7.4 | AAFOLC_15410 | -
Adenylyl-sulfate kinase | Adenosine 5'-phosphosulfate + ATP => ADP + H+ + 3'-Phosphoadenylyl sulfate | cytosol | 2.7.1.25 | AAFOLC_15410 and AAFOLC_15415 | -
Phosphoadenylyl-sulfate reductase (thioredoxin) | 3'-Phosphoadenylyl sulfate + Reduced thioredoxin => 2 H+ + Adenosine 3',5'-bisphosphate + Sulfite + Oxidized thioredoxin | cytosol | 1.8.4.8 | AAFOLC_06860 or AAFOLC_11570 or AAFOLC_18240 or (AAFOLC_05110 and AAFOLC_11570) or (AAFOLC_06860 and AAFOLC_11570) or (AAFOLC_11570 and AAFOLC_18240) | -
3',5'-bisphosphate nucleotidase | H2O + Adenosine 3',5'-bisphosphate => AMP + Phosphate | cytosol | 3.1.3.7, 3.1.3.97 | AAFOLC_10915 or AAFOLC_15300 | -
Sulfite reductase (NADPH2) | 5 H+ + 3 Nicotinamide adenine dinucleotide phosphate - reduced + Sulfite => 3 H2O + Hydrogen sulfide + 3 Nicotinamide adenine dinucleotide phosphate | cytosol | 1.8.1.2 | AAFOLC_11580 or AAFOLC_19580 or (AAFOLC_01960 and AAFOLC_11580) | -
Phosphoadenylyl-sulfate reductase (glutaredoxin) | Glutaredoxin (reduced) + 3'-Phosphoadenylyl sulfate => Glutaredoxin (oxidized) + 2 H+ + Adenosine 3',5'-bisphosphate + Sulfite | cytosol | 1.8.4.8 | AAFOLC_11570 or AAFOLC_14475 or (AAFOLC_06580 and AAFOLC_11570) | -
Serine O-acetyltransferase | Acetyl-CoA + L-Serine <=> O-Acetyl-L-serine + Coenzyme A | cytosol | 2.3.1.30 | AAFOLC_06690 or AAFOLC_10840 | -
Cysteine synthase  Thiosulfate | O-Acetyl-L-serine + Reduced thioredoxin + Thiosulfate => Acetate + L-Cysteine + H+ + Sulfite + Oxidized thioredoxin | cytosol | 2.5.1.47, 2.5.1.49, 4.2.99.8 | - | -

Subsystem: Cysteine Metabolism